A KEGG organism pathway
Organism: Staphylococcus aureus subsp. aureus MRSA252 (MRSA) (Prokaryotes > Bacteria > Bacilli > Staphylococcus)
Genes are placed on KEGG's reference pathway by orthology. The organism may not use every step.

Reactions:
- D-Glucose 1-phosphate <=> D-Glucose 6-phosphate (R08639, EC 5.4.2.2). Catalysed by phosphoglucomutase: SAR2576.
- 1D-myo-Inositol 3-phosphate => myo-Inositol. 1D-myo-Inositol 3-phosphate + H2O <=> myo-Inositol + Orthophosphate (R01187, EC 3.1.3.25). Catalysed by myo-inositol-1(or 4)-monophosphatase: SAR1081, SAR2395.
- D-Glucose => D-Glucose 6-phosphate. ATP + D-Glucose <=> ADP + D-Glucose 6-phosphate (R00299, EC 2.7.1.2). Catalysed by glucokinase: glkA (SAR1624).

This pathway is Streptomycin biosynthesis - Staphylococcus aureus subsp. aureus MRSA252 (MRSA).
KEGG pathway sar00521
Class: Metabolism > Biosynthesis of other secondary metabolites
